SRR9220738.asm1 (Gibbons-Lab/2021_microbiome_course_data): Glyoxylate Metabolism
Organism: an organism or community that the file does not name
5 reactions and 3 genes.
The model file names no subsystems; reactions are grouped by the subsystem or pathway that their identifiers have in BiGG, VMH, KEGG or MetaCyc, so a group may be only a fragment of its pathway.

- Dehydroglycine + H2O + H+ → Glyoxylate + Ammonium in the cytosol. Dehydroglycine Hydratase, spontaneous (no gene).
- 2 Glyoxylate + H+ → 2-Hydroxy-3-oxopropanoate + CO2 in the cytosol. Glyoxalate carboligase (EC 4.1.1.47), encoded by k141_22_69.
- Glyoxylate + H+ + NADH → Glycolate + NAD+ in the cytosol. Glycolate dehydrogenase (NAD) (EC 1.1.1.26, 1.1.1.29, 1.1.1.79), encoded by k141_15_25.
- Glyoxylate + H+ + NADPH → Glycolate + NADP+ in the cytosol. Glycolate dehydrogenase (NADP) (EC 1.1.1.79), encoded by k141_15_25.
- ATP + (R)-Glycerate → 3-Phospho-D-glycerate + ADP + H+ in the cytosol. Glycerate kinase (EC 2.7.1.31), encoded by k141_12_35.

Genes: k141_22_69, k141_12_35, k141_15_25